Model Exported from COBRA Toolbox (emilpaulitz/PCM): Betalain biosynthesis
Organism: an organism or community that the file does not name
6 reactions and 6 genes.

- O2, oxygen + 3,4-Dihydroxy-L-phenylalanine -> 4,5-seco-Dopa in the chloroplast. 3,4-dihydroxy-L-phenylalanine:oxygen 4,5-oxidoreductase (decyclizing), encoded by ATAre_2_1G59750. Imported from aragem model, gpr from Uniprot
- O2, oxygen + 3,4-Dihydroxy-L-phenylalanine -> 4,5-seco-Dopa in the chloroplast. 3,4-dihydroxy-L-phenylalanine:oxygen 4,5-oxidoreductase (decyclizing), encoded by ATAre_2_1G64450. Imported from aragem model, gpr from Uniprot
- O2, oxygen + 3,4-Dihydroxy-L-phenylalanine -> 4,5-seco-Dopa in the chloroplast. 3,4-dihydroxy-L-phenylalanine:oxygen 4,5-oxidoreductase (decyclizing), encoded by ATAre_2_1G70050. Imported from aragem model, gpr from Uniprot
- O2, oxygen + 3,4-Dihydroxy-L-phenylalanine -> 4,5-seco-Dopa in the chloroplast. 3,4-dihydroxy-L-phenylalanine:oxygen 4,5-oxidoreductase (decyclizing), encoded by ATAre_2_3G23440. Imported from aragem model, gpr from Uniprot
- O2, oxygen + 3,4-Dihydroxy-L-phenylalanine -> 4,5-seco-Dopa in the chloroplast. 3,4-dihydroxy-L-phenylalanine:oxygen 4,5-oxidoreductase (decyclizing), encoded by ATAre_2_3G40940. Imported from aragem model, gpr from Uniprot
- O2, oxygen + 3,4-Dihydroxy-L-phenylalanine -> 4,5-seco-Dopa in the chloroplast. 3,4-dihydroxy-L-phenylalanine:oxygen 4,5-oxidoreductase (decyclizing), encoded by ATAre_2_4G39660. Imported from aragem model, gpr from Uniprot